# Metabolic pathways - Paramormyrops kingsleyae (part 7 of 14)
KEGG pathway pki01100
Organism: Paramormyrops kingsleyae (Eukaryotes > Animals > Fishes > other Teleostei)
Derived from the reference map by orthology, which does not show that the pathway is active here.

[Further reactions]
* Delta7-Avenasterol <=> 5-Dehydroavenasterol. Delta7-Avenasterol + 2 Ferrocytochrome b5 + Oxygen + 2 H+ <=> 5-Dehydroavenasterol + 2 Ferricytochrome b5 + 2 H2O (R07486, EC 1.14.19.20). Catalysed by Delta7-sterol 5-desaturase: sc5d.
* 5-Dehydroavenasterol <=> Isofucosterol (R07487, EC 1.3.1.21). Catalysed by 7-dehydrocholesterol reductase: dhcr7.
* Isofucosterol <=> beta-Sitosterol. Isofucosterol + NADPH + H+ <=> beta-Sitosterol + NADP+ (R07488, EC 1.3.1.-). Catalysed by Delta24-sterol reductase: dhcr24.
* Episterol <=> 5-Dehydroepisterol. Episterol + 2 Ferrocytochrome b5 + Oxygen + 2 H+ <=> 5-Dehydroepisterol + 2 Ferricytochrome b5 + 2 H2O (R07491, EC 1.14.19.20). Catalysed by Delta7-sterol 5-desaturase: sc5d.
* 5-Dehydroepisterol <=> 24-Methylenecholesterol (R07492, EC 1.3.1.21). Catalysed by 7-dehydrocholesterol reductase: dhcr7.
* 24-Methylenecholesterol <=> Campesterol. 24-Methylenecholesterol + NADPH + H+ <=> Campesterol + NADP+ (R07493, EC 1.3.1.-). Catalysed by Delta24-sterol reductase: dhcr24.
* (3S)-Citramalyl-CoA <=> Acetyl-CoA + Pyruvate (R00237, EC 4.1.3.25). Catalysed by (S)-citramalyl-CoA lyase: clybl (111854804).
* OPC8-CoA <=> trans-2-Enoyl-OPC8-CoA. OPC8-CoA + FAD <=> trans-2-Enoyl-OPC8-CoA + FADH2 (R07888, EC 1.3.3.6). Catalysed by acyl-CoA oxidase: acox3, acox1.
* 3-Oxo-OPC8-CoA <=> OPC6-CoA. OPC6-CoA + Acetyl-CoA <=> CoA + 3-Oxo-OPC8-CoA (R07891, EC 2.3.1.16). Catalysed by acetyl-CoA acyltransferase 1: acaa1.
* OPC6-CoA <=> trans-2-Enoyl-OPC6-CoA. OPC6-CoA + FAD <=> trans-2-Enoyl-OPC6-CoA + FADH2 (R07892, EC 1.3.3.6). Catalysed by acyl-CoA oxidase: acox3, acox1.
* 3-Oxo-OPC6-CoA <=> OPC4-CoA. OPC4-CoA + Acetyl-CoA <=> CoA + 3-Oxo-OPC6-CoA (R07895, EC 2.3.1.16). Catalysed by acetyl-CoA acyltransferase 1: acaa1.
* OPC4-CoA <=> trans-2-Enoyl-OPC4-CoA. OPC4-CoA + FAD <=> trans-2-Enoyl-OPC4-CoA + FADH2 (R07896, EC 1.3.3.6). Catalysed by acyl-CoA oxidase: acox3, acox1.
* 3-Oxo-OPC4-CoA <=> (+)-7-Isojasmonic acid CoA. (+)-7-Isojasmonic acid CoA + Acetyl-CoA <=> CoA + 3-Oxo-OPC4-CoA (R07899, EC 2.3.1.16). Catalysed by acetyl-CoA acyltransferase 1: acaa1.
* Pyruvate <=> Oxaloacetate. ATP + Pyruvate + HCO3- <=> ADP + Orthophosphate + Oxaloacetate (R00344, EC 6.4.1.1). Catalysed by pyruvate carboxylase: pc (111835210), pcxa (111839535).
* Citrate <=> Acetyl-CoA. ATP + Citrate + CoA <=> ADP + Orthophosphate + Acetyl-CoA + Oxaloacetate (R00352, EC 2.3.3.8). Catalysed by ATP citrate (pro-S)-lyase: 111842517, acly (111855971).
* (2S)-Ethylmalonyl-CoA <=> (2R)-Ethylmalonyl-CoA (R09979, EC 5.1.99.1). Catalysed by methylmalonyl-CoA/ethylmalonyl-CoA epimerase: mcee.
* 2-Oxoglutarate <=> L-Glutamate. L-Glutamate + NADP+ + H2O <=> 2-Oxoglutarate + Ammonia + NADPH + H+ (R00248, EC 1.4.1.3). Catalysed by glutamate dehydrogenase (NAD(P)+): glud1a (111839464), 111848510.
* D-Erythrose 4-phosphate + Glycerone phosphate <=> Sedoheptulose 1,7-bisphosphate. Sedoheptulose 1,7-bisphosphate <=> Glycerone phosphate + D-Erythrose 4-phosphate (R01829, EC 4.1.2.13). Catalysed by fructose-bisphosphate aldolase, class I: aldocb, 111833758, 111835819, aldob, aldoca.
* 3-Methyl-2-oxobutanoic acid <=> L-Valine. L-Valine + 2-Oxoglutarate <=> 3-Methyl-2-oxobutanoic acid + L-Glutamate (R01214, EC 2.6.1.42). Catalysed by branched-chain amino acid aminotransferase: 111836832, bcat1.
* (S)-3-Methyl-2-oxopentanoic acid <=> L-Isoleucine. L-Isoleucine + 2-Oxoglutarate <=> (S)-3-Methyl-2-oxopentanoic acid + L-Glutamate (R02199, EC 2.6.1.42). Catalysed by branched-chain amino acid aminotransferase: 111836832, bcat1.
* D-Glycerate <=> 2-Phospho-D-glycerate. D-Glycerate + ATP <=> 2-Phospho-D-glycerate + ADP (R08572, EC 2.7.1.165). Catalysed by glycerate 2-kinase: glyctk (111855842).
* L-Glutamate <=> L-Glutamyl-tRNA(Glu). tRNA(Glu) + L-Glutamate + ATP <=> L-Glutamyl-tRNA(Glu) + Diphosphate + AMP (R05578, EC 6.1.1.17). Catalysed by glutamyl-tRNA synthetase: ears2 (111837622); bifunctional glutamyl/prolyl-tRNA synthetase: eprs1 (111834068).
* Malonyl-[acp] methyl ester <=> 3-Ketoglutaryl-[acp] methyl ester. Malonyl-[acp] methyl ester + Malonyl-[acyl-carrier protein] <=> 3-Ketoglutaryl-[acp] methyl ester + CO2 + Acyl-carrier protein (R10115, EC 2.3.1.179). Catalysed by 3-oxoacyl-[acyl-carrier-protein] synthase II: oxsm.
* Glutaryl-[acp] methyl ester <=> 3-Ketopimeloyl-[acp] methyl ester. Glutaryl-[acp] methyl ester + Malonyl-[acyl-carrier protein] <=> 3-Ketopimeloyl-[acp] methyl ester + CO2 + Acyl-carrier protein (R10119, EC 2.3.1.179). Catalysed by 3-oxoacyl-[acyl-carrier-protein] synthase II: oxsm.
* Dodecanoyl-[acyl-carrier protein] <=> Dodecanoic acid. Dodecanoyl-[acyl-carrier protein] + H2O <=> Acyl-carrier protein + Dodecanoic acid (R04014, EC 3.1.2.21). Catalysed by medium-chain acyl-[acyl-carrier-protein] hydrolase: olah (111834098).
* Uridine <=> alpha-D-Ribose 1-phosphate. Uridine + Orthophosphate <=> Uracil + alpha-D-Ribose 1-phosphate (R01876, EC 2.4.2.3). Catalysed by uridine phosphorylase: upp1 (111850435), upp2 (111858378).
* Riboflavin <=> FMN. ATP + Riboflavin <=> ADP + FMN (R00549, EC 2.7.1.26). Catalysed by riboflavin kinase: rfk (111839342).
* FMN <=> FAD. ATP + FMN <=> Diphosphate + FAD (R00161, EC 2.7.7.2). Catalysed by FAD synthetase: flad1 (111840914).
* 5-Methoxy-2-methyl-3-(all-trans-polyprenyl)benzene-1,4-diol <=> 3-Demethylubiquinol. 5-Methoxy-2-methyl-3-(all-trans-polyprenyl)benzene-1,4-diol + Reduced acceptor + Oxygen <=> 3-Demethylubiquinol + Acceptor + H2O (R12067, EC 1.14.99.60). Catalysed by 3-demethoxyubiquinol 3-hydroxylase: coq7.
* L-Cystathionine <=> L-Homocysteine. L-Cystathionine + H2O <=> L-Homocysteine + Ammonia + Pyruvate (R01286, EC 4.4.1.13). Catalysed by kynurenine---oxoglutarate transaminase / cysteine-S-conjugate beta-lyase / glutamine---phenylpyruvate transaminase: kyat1 (111841854), kyat3 (111854627).
* L-Homocysteine <=> L-Methionine. 5-Methyltetrahydrofolate + L-Homocysteine <=> Tetrahydrofolate + L-Methionine (R00946, EC 2.1.1.13). Catalysed by 5-methyltetrahydrofolate--homocysteine methyltransferase: mtr (111853695).
* Cob(II)yrinate a,c diamide <=> Adenosyl cobyrinate a,c diamide. 2 ATP + 2 Cob(II)yrinate a,c diamide + [Reduced NADPH---hemoprotein reductase] <=> 2 Triphosphate + 2 Adenosyl cobyrinate a,c diamide + [Oxidized NADPH---hemoprotein reductase] (R12184, EC 2.5.1.17). Catalysed by cob(I)alamin adenosyltransferase: mmab (111854870).
* 5-Carboxy-2-pentenoyl-CoA <=> (3S)-3-Hydroxyadipyl-CoA. 5-Carboxy-2-pentenoyl-CoA + H2O <=> (3S)-3-Hydroxyadipyl-CoA (R06942, EC 4.2.1.17). Catalysed by enoyl-CoA hydratase: echs1; enoyl-CoA hydratase / 3-hydroxyacyl-CoA dehydrogenase / 3,2-trans-enoyl-CoA isomerase: ehhadh; enoyl-CoA hydratase / long-chain 3-hydroxyacyl-CoA dehydrogenase: hadhaa, 111857967.
* (3S)-3-Hydroxyadipyl-CoA <=> 3-Oxoadipyl-CoA. (3S)-3-Hydroxyadipyl-CoA + NAD+ <=> 3-Oxoadipyl-CoA + NADH + H+ (R06941, EC 1.1.1.35). Catalysed by 3-hydroxyacyl-CoA dehydrogenase: hadh; enoyl-CoA hydratase / 3-hydroxyacyl-CoA dehydrogenase / 3,2-trans-enoyl-CoA isomerase: ehhadh.
* D-Fructose 6-phosphate <=> D-Mannose 6-phosphate. D-Mannose 6-phosphate <=> D-Fructose 6-phosphate (R00772, EC 5.3.1.8). Catalysed by mannose-6-phosphate isomerase: mpi (111857405).
* Oxaloacetate <=> L-Aspartate. L-Aspartate + 2-Oxoglutarate <=> Oxaloacetate + L-Glutamate (R00355, EC 2.6.1.1). Catalysed by aspartate aminotransferase, cytoplasmic: got1l1, got1; aspartate aminotransferase, mitochondrial: 111847714, 111851950.
* Pyruvate <=> L-Alanine. L-Alanine + 2-Oxoglutarate <=> Pyruvate + L-Glutamate (R00258, EC 2.6.1.2). Catalysed by alanine transaminase: gpt (111835609), gpt2 (111846427), 111850019, 111850175, 111854334.
* 7,8-Dihydroneopterin 3'-triphosphate <=> 6-Carboxy-5,6,7,8-tetrahydropterin. 7,8-Dihydroneopterin 3'-triphosphate + H2O <=> 6-Carboxy-5,6,7,8-tetrahydropterin + Acetaldehyde + Triphosphate (R09959, EC 4.1.2.50). Catalysed by 6-pyruvoyltetrahydropterin/6-carboxytetrahydropterin synthase: pts.
* Acetate <=> Acetyl-CoA. ATP + Acetate + CoA <=> AMP + Diphosphate + Acetyl-CoA (R00235, EC 6.2.1.1). Catalysed by acetyl-CoA synthetase: acss2 (111837088), acss1 (111849016), acss2l (111851393).
* L-Gulonate <=> L-Gulono-1,4-lactone. L-Gulono-1,4-lactone + H2O <=> L-Gulonate (R02933, EC 3.1.1.17). Catalysed by gluconolactonase: rgn (111838244).
* 2-Oxo-3-hydroxy-4-phosphobutanoate <=> O-Phospho-4-hydroxy-L-threonine. O-Phospho-4-hydroxy-L-threonine + 2-Oxoglutarate <=> 2-Oxo-3-hydroxy-4-phosphobutanoate + L-Glutamate (R05085, EC 2.6.1.52). Catalysed by phosphoserine aminotransferase: psat1.
* Pyridoxine phosphate <=> Pyridoxal phosphate. Pyridoxine phosphate + Oxygen <=> Hydrogen peroxide + Pyridoxal phosphate (R00278, EC 1.4.3.5). Catalysed by pyridoxamine 5'-phosphate oxidase: pnpo (111845178).
* Thiamin monophosphate <=> Thiamine. Thiamin monophosphate + H2O <=> Thiamine + Orthophosphate (R02135, EC 3.1.3.1, 3.1.3.2). Catalysed by alkaline phosphatase: 111836553, alpi.1, alp3, alpl, 111859173; low molecular weight phosphotyrosine protein phosphatase: acp1 (111841328).
* Thiamine <=> Thiamin diphosphate. ATP + Thiamine <=> AMP + Thiamin diphosphate (R00619, EC 2.7.6.2). Catalysed by thiamine pyrophosphokinase: tpk1 (111835765).
* L-Tryptophan <=> Tryptamine. L-Tryptophan <=> Tryptamine + CO2 (R00685, EC 4.1.1.105, 4.1.1.28). Catalysed by aromatic-L-amino-acid/L-tryptophan decarboxylase: ddc.
* 2-trans,6-trans-Farnesal <=> Farnesoic acid. 2-trans,6-trans-Farnesal + NAD+ + H2O <=> Farnesoic acid + NADH + H+ (R08146, EC 1.2.1.3). Catalysed by aldehyde dehydrogenase (NAD+): aldh16a1, aldh2, 111852947, 111860935, 111861188.
* L-Threonine <=> 2-Oxobutanoate. L-Threonine <=> 2-Oxobutanoate + Ammonia (R00996, EC 4.3.1.19). Catalysed by L-serine/L-threonine ammonia-lyase: sds (111850569), sdsl (111851024).
* L-Cystathionine <=> L-Cysteine. L-Cystathionine + H2O <=> L-Cysteine + Ammonia + 2-Oxobutanoate (R01001, EC 4.4.1.1). Catalysed by cystathionine gamma-lyase: cth (111858581).
* L-Tyrosine <=> Tyramine. L-Tyrosine <=> Tyramine + CO2 (R00736, EC 4.1.1.28). Catalysed by aromatic-L-amino-acid/L-tryptophan decarboxylase: ddc.
* (2R)-3-Sulfolactate <=> 3-Sulfopyruvate. (2R)-3-Sulfolactate + NAD+ <=> 3-Sulfopyruvate + NADH + H+ (R07136, EC 1.1.1.37). Catalysed by malate dehydrogenase: 111850773, mdh1ab; malate dehydrogenase: 111844697, mdh2.
* N-Acetylornithine <=> L-Ornithine. N-Acetylornithine + H2O <=> Acetate + L-Ornithine (R00669, EC 3.5.1.14). Catalysed by aminoacylase: acy1 (111860026).
* L-Aspartate <=> beta-Alanine. L-Aspartate <=> beta-Alanine + CO2 (R00489, EC 4.1.1.11, 4.1.1.15). Catalysed by glutamate decarboxylase: gad1, gad3, gad2, 111852305; sulfinoalanine decarboxylase / aspartate 1-decarboxylase: 111837128, csad (111855235).
* Acetoacetate <=> (R)-3-Hydroxybutanoate. (R)-3-Hydroxybutanoate + NAD+ <=> Acetoacetate + NADH + H+ (R01361, EC 1.1.1.30). Catalysed by 3-hydroxybutyrate dehydrogenase: bdh1 (111850478).
* Sarcosine <=> Glycine. Sarcosine + H2O + Oxygen <=> Glycine + Formaldehyde + Hydrogen peroxide (R00610, EC 1.5.3.1). Catalysed by sarcosine oxidase / L-pipecolate oxidase: pipox (111849800).
* L-Serine <=> Pyruvate. L-Serine <=> Pyruvate + Ammonia (R00220, EC 4.3.1.17, 4.3.1.19). Catalysed by L-serine/L-threonine ammonia-lyase: sds, sdsl.
* Spermine <=> 3-Aminopropanal. Spermine + Oxygen + H2O <=> Spermidine + 3-Aminopropanal + Hydrogen peroxide (R09076, EC 1.5.3.16). Catalysed by spermine oxidase: smox (111837406).
* 3-Aminopropanal <=> beta-Alanine. 3-Aminopropanal + NAD+ + H2O <=> beta-Alanine + NADH + H+ (R00904, EC 1.2.1.3, 1.2.1.5). Catalysed by aldehyde dehydrogenase (NAD+): aldh16a1, aldh2, 111852947, 111860935, 111861188; aldehyde dehydrogenase (NAD(P)+): aldh3b1 (111843252), aldh3b4 (111854869); aldehyde dehydrogenase family 9 member A1: aldh9a1; aldehyde dehydrogenase family 7 member A1: aldh7a1.
* dTDP-glucose <=> dTDP-4-oxo-6-deoxy-D-glucose. dTDP-glucose <=> dTDP-4-oxo-6-deoxy-D-glucose + H2O (R06513, EC 4.2.1.46). Catalysed by dTDP-glucose 4,6-dehydratase: tgds (111835622).
* N-Acetyl-alpha-D-galactosamine 1-phosphate <=> UDP-N-acetyl-D-galactosamine. UTP + N-Acetyl-alpha-D-galactosamine 1-phosphate <=> Diphosphate + UDP-N-acetyl-D-galactosamine (R10183, EC 2.7.7.83). Catalysed by UDP-N-acetylglucosamine/UDP-N-acetylgalactosamine diphosphorylase: uap1, 111841032, uap1l1.
* Glycerone <=> Glycerone phosphate. ATP + Glycerone <=> ADP + Glycerone phosphate (R01011, EC 2.7.1.29). Catalysed by triose/dihydroxyacetone kinase / FAD-AMP lyase (cyclizing): tkfc (111856457).
* (S)-Malate <=> Pyruvate + CO2. (S)-Malate + NADP+ <=> Pyruvate + CO2 + NADPH + H+ (R00216, EC 1.1.1.40). Catalysed by malate dehydrogenase (oxaloacetate-decarboxylating)(NADP+): me1 (111844572), 111856190.
* Sulfate <=> Adenylyl sulfate. ATP + Sulfate <=> Diphosphate + Adenylyl sulfate (R00529, EC 2.7.7.4). Catalysed by 3'-phosphoadenosine 5'-phosphosulfate synthase: papss1 (111837331), papss2b (111853699).
* Adenylyl sulfate <=> 3'-Phosphoadenylyl sulfate. ATP + Adenylyl sulfate <=> ADP + 3'-Phosphoadenylyl sulfate (R00509, EC 2.7.1.25). Catalysed by 3'-phosphoadenosine 5'-phosphosulfate synthase: papss1, papss2b.
* 2,5-Dioxopentanoate <=> 2-Oxoglutarate. 2,5-Dioxopentanoate + NADP+ + H2O <=> 2-Oxoglutarate + NADPH + H+ (R00264, EC 1.2.1.3). Catalysed by aldehyde dehydrogenase (NAD+): aldh16a1, aldh2, 111852947, 111860935, 111861188.
* Phenylpyruvate <=> L-Phenylalanine. L-Phenylalanine + 2-Oxoglutarate <=> Phenylpyruvate + L-Glutamate (R00694, EC 2.6.1.1, 2.6.1.5). Catalysed by tyrosine aminotransferase: tat; aspartate aminotransferase, cytoplasmic: got1l1, got1; aspartate aminotransferase, mitochondrial: 111847714, 111851950.
* L-Glutamate 5-semialdehyde <=> L-Glutamate. L-Glutamate 5-semialdehyde + NADP+ + H2O <=> L-Glutamate + NADPH + H+ (R13148, EC 1.2.1.88). Catalysed by 1-pyrroline-5-carboxylate dehydrogenase: aldh4a1 (111857106).
* D-Mannose 6-phosphate <=> 3-Deoxy-D-glycero-D-galacto-non-2-ulopyranosonate 9-phosphate. Phosphoenolpyruvate + D-Mannose 6-phosphate + H2O <=> 3-Deoxy-D-glycero-D-galacto-non-2-ulopyranosonate 9-phosphate + Orthophosphate (R11439, EC 2.5.1.132). Catalysed by sialic acid synthase: nansa.
* 3-Deoxy-D-glycero-D-galacto-non-2-ulopyranosonate <=> CMP-3-deoxy-D-glycero-D-galacto-non-2-ulopyranosonate. CTP + 3-Deoxy-D-glycero-D-galacto-non-2-ulopyranosonate <=> Diphosphate + CMP-3-deoxy-D-glycero-D-galacto-non-2-ulopyranosonate (R11441, EC 2.7.7.92). Catalysed by N-acylneuraminate/3-deoxy-D-glycero-D-galacto-nononate cytidylyltransferase: cmasa.
* UDP-glucuronate <=> UDP-D-xylose. UDP-glucuronate <=> UDP-D-xylose + CO2 (R01384, EC 4.1.1.35). Catalysed by UDP-glucuronate decarboxylase: uxs1 (111832776).
* N-Acetyl-D-glucosamine <=> N-Acetyl-D-glucosamine 6-phosphate. ATP + N-Acetyl-D-glucosamine <=> ADP + N-Acetyl-D-glucosamine 6-phosphate (R01201, EC 2.7.1.59). Catalysed by N-acetylglucosamine kinase: nagk (111857381).
* Lc3Cer <=> Paragloboside. UDP-D-galactose + Lc3Cer <=> UDP + Paragloboside (R05977, EC 2.4.1.275, 2.4.1.-). Catalysed by beta-1,4-galactosyltransferase 1: b4galt1l; beta-1,4-galactosyltransferase 2: b4galt2; beta-1,4-galactosyltransferase 3: 111838658, b4galt3; beta-1,4-galactosyltransferase 4: b4galt4 (111838050).
* Hexadecanoic acid <=> Palmitoyl-CoA. ATP + Hexadecanoic acid + CoA <=> AMP + Palmitoyl-CoA + Diphosphate (R01280, EC 6.2.1.3). Catalysed by long-chain-fatty-acid---CoA ligase: acsl2 (111838532), acsl6 (111839566), acsl3b (111847542), acsl4a (111853542), acsl1a (111853591), 111855292, acsl5 (111858147), acsl3a (111860408); long-chain-fatty-acid---CoA ligase: 111839395, acsbg1 (111847272), 111847376, acsbg2 (111860353).
* Ubiquinone + NADH + H+ => Ubiquinol + NAD+. Ubiquinone + NADH + H+ + 4 H+ <=> Ubiquinol + NAD+ + 4 H+ (R11945, EC 7.1.1.2). Catalysed by NADH dehydrogenase (ubiquinone) Fe-S protein 1: ndufs1 (111852216); NADH dehydrogenase (ubiquinone) Fe-S protein 2: ndufs2 (111845347); NADH dehydrogenase (ubiquinone) Fe-S protein 3: ndufs3 (111846726); NADH dehydrogenase (ubiquinone) Fe-S protein 7: ndufs7 (111860377); NADH dehydrogenase (ubiquinone) Fe-S protein 8: ndufs8a (111861075); NADH dehydrogenase (ubiquinone) flavoprotein 1: ndufv1 (111843338); NADH dehydrogenase (ubiquinone) flavoprotein 2: ndufv2 (111851394).
* Ubiquinone + Succinate <=> Ubiquinol + Fumarate (R13223, EC 1.3.5.1). Catalysed by succinate dehydrogenase (ubiquinone) flavoprotein subunit: sdha; succinate dehydrogenase (ubiquinone) iron-sulfur subunit: sdhb.
* D-Ribose 5-phosphate <=> 5-Phospho-alpha-D-ribose 1-diphosphate. ATP + D-Ribose 5-phosphate <=> AMP + 5-Phospho-alpha-D-ribose 1-diphosphate (R01049, EC 2.7.6.1). Catalysed by ribose-phosphate pyrophosphokinase: prps1b (111846363), 111846865.
* (Glc)3 (GlcNAc)2 (Man)9 (PP-Dol)1 + Protein asparagine <=> Dolichyl diphosphate + (Glc)3 (GlcNAc)2 (Man)9 (Asn)1. Protein asparagine + G00008 <=> Dolichyl diphosphate + G00009 (R05976, EC 2.4.99.18). Catalysed by dolichyl-diphosphooligosaccharide---protein glycosyltransferase subunit 4: ost4 (111851563); dolichyl-diphosphooligosaccharide---protein glycosyltransferase: 111846954, stt3a (111849584), stt3b (111857844); dolichyl-diphosphooligosaccharide---protein glycosyltransferase subunit 1 (ribophorin I): rpn1 (111832900); dolichyl-diphosphooligosaccharide---protein glycosyltransferase subunit 2 (ribophorin II): rpn2 (111840978); dolichyl-diphosphooligosaccharide---protein glycosyltransferase subunit DAD1/OST2: 111846226, 111857164; dolichyl-diphosphooligosaccharide---protein glycosyltransferase subunit DDOST/WBP1: ddost (111853729).
* ADP + Orthophosphate <=> ATP + H2O. ATP + H2O <=> ADP + Orthophosphate (R00086, EC 3.6.1.15, 3.6.1.5, 3.6.1.-). Catalysed by adenosinetriphosphatase: 111833413; apyrase: entpd1 (111836045), entpd3 (111840879), entpd8 (111848539); nucleoside-triphosphatase: ntpcr (111835681).
* Malonyl-[acyl-carrier protein] + Hexadecanoyl-[acp] <=> 3-Oxostearoyl-[acp]. Hexadecanoyl-[acp] + Malonyl-[acyl-carrier protein] <=> 3-Oxostearoyl-[acp] + Acyl-carrier protein + CO2 (R07762, EC 2.3.1.179, 2.3.1.199). Catalysed by 3-oxoacyl-[acyl-carrier-protein] synthase II: oxsm; elongation of very long chain fatty acids protein 6: 111839699, 111848471, elovl6 (111849398).
* Octanoyl-[acp] <=> Octanoic acid. Octanoyl-[acp] + H2O <=> Acyl-carrier protein + Octanoic acid (R08157, EC 3.1.2.21). Catalysed by medium-chain acyl-[acyl-carrier-protein] hydrolase: olah.
* Decanoyl-[acp] <=> Decanoic acid. Decanoyl-[acp] + H2O <=> Acyl-carrier protein + Decanoic acid (R08158, EC 3.1.2.21). Catalysed by medium-chain acyl-[acyl-carrier-protein] hydrolase: olah.
* Tetradecanoyl-[acp] <=> Tetradecanoic acid. Tetradecanoyl-[acp] + H2O <=> Acyl-carrier protein + Tetradecanoic acid (R08159, EC 3.1.2.14). Catalysed by fatty acid synthase, animal type: fasn.
* Hexadecanoyl-[acp] <=> Hexadecanoic acid. Hexadecanoyl-[acp] + H2O <=> Acyl-carrier protein + Hexadecanoic acid (R01706, EC 2.3.1.85). Catalysed by fatty acid synthase, animal type: fasn.
* Hexadecanoic acid <=> Palmitoyl-CoA. Palmitoyl-CoA + H2O <=> CoA + Hexadecanoic acid (R01274, EC 3.1.2.2, 3.1.2.22). Catalysed by acyl-coenzyme A thioesterase 1/2/4: 111838355, 111853378, 111861013; palmitoyl-protein thioesterase: 111839078, ppt2b (111842839), ppt1 (111854284); acyl-coenzyme A thioesterase 7: acot7 (111859134).
* Palmitoyl-CoA + Retinol <=> CoA + Retinyl palmitate (R02367, EC 2.3.1.76). Catalysed by diacylglycerol O-acyltransferase 1: dgat1a, 111844272, 111851826.
* Links Retinyl palmitate and Hexadecanoic acid + Retinol. Retinyl palmitate + H2O <=> Retinol + Hexadecanoic acid (R02368, EC 3.1.1.-). Catalysed by patatin-like phospholipase domain-containing protein 4: pnpla4 (111846846).
* Retinol <=> Retinal. Retinol + NAD+ <=> Retinal + NADH + H+ (R02124, EC 1.1.1.1, 1.1.1.105). Catalysed by S-(hydroxymethyl)glutathione dehydrogenase / alcohol dehydrogenase: 111841237, 111849379, adh5 (111849381), 111849384; all-trans-retinol dehydrogenase (NAD+): sdr16c5b (111847229), sdr16c5a (111852572), 111854019; dehydrogenase/reductase SDR family member 7C: dhrs7cb (111853837).
* Retinal <=> beta-Carotene. beta-Carotene + Oxygen <=> 2 Retinal (R00032, EC 1.13.11.63). Catalysed by beta-carotene 15,15'-dioxygenase: bco1l (111833019), bco1 (111833024).
* Retinal <=> Retinoate. Retinal + NAD+ + H2O <=> Retinoate + NADH + H+ (R02123, EC 1.2.1.36). Catalysed by retinal dehydrogenase: aldh1a1 (111839365), 111844960, aldh1a2 (111845088), 111846815, 111859929.
* Retinoate <=> all-trans-4-Hydroxyretinoic acid. Retinoate + [Reduced NADPH---hemoprotein reductase] + Oxygen <=> all-trans-4-Hydroxyretinoic acid + [Oxidized NADPH---hemoprotein reductase] + H2O (R08392, EC 1.14.14.1, 1.14.14.-). Catalysed by cytochrome P450 family 3 subfamily A: 111845480, 111854069; cytochrome P450 family 26 subfamily A: cyp26a1 (111853683); cytochrome P450 family 26 subfamily B: cyp26b1 (111857380); cytochrome P450 family 26 subfamily C: 111858347.
* Retinal <=> Retinoate. Retinal + Oxygen + H2O <=> Retinoate + Hydrogen peroxide (R02125, EC 1.2.3.1). Catalysed by aldehyde oxidase: aox6 (111856671).
* Links Retinol and Retinyl ester. Acyl-CoA + Retinol <=> CoA + Retinyl ester (R02366, EC 2.3.1.76). Catalysed by diacylglycerol O-acyltransferase 1: dgat1a, 111844272, 111851826.
* Links Retinyl ester and 11-cis-Retinol. Retinyl ester + H2O <=> 11-cis-Retinol + Fatty acid (R08388, EC 3.1.1.64). Catalysed by retinoid isomerohydrolase / lutein isomerase: rpe65 (111847527).
* 11-cis-Retinol <=> 11-cis-Retinyl palmitate. Palmitoyl-CoA + 11-cis-Retinol <=> CoA + 11-cis-Retinyl palmitate (R08381, EC 2.3.1.76). Catalysed by diacylglycerol O-acyltransferase 1: dgat1a, 111844272, 111851826.
* 11-cis-Retinol <=> 11-cis-Retinyl palmitate. Palmitoylphosphatidylcholine + 11-cis-Retinol <=> 11-cis-Retinyl palmitate + 2-Acyl-sn-glycero-3-phosphocholine (R08389, EC 2.3.1.135). Catalysed by phosphatidylcholine-retinol O-acyltransferase: lratb.1 (111833401), lrata (111837433), 111837434.
* Retinol <=> Retinal. Retinol + NADP+ <=> Retinal + NADPH + H+ (R08379, EC 1.1.1.300). Catalysed by short-chain dehydrogenase/reductase 3: dhrs3b (111852055), dhrs3a (111859170); dehydrogenase/reductase SDR family member 4: dhrs4 (111859313); retinol dehydrogenase 12: 111837162, 111838435, 111845732, 111854295, rdh12 (111856206); retinol dehydrogenase 13: rdh13 (111836935).
* Links Retinol and Retinyl ester. Phosphatidylcholine + Retinol <=> 2-Acyl-sn-glycero-3-phosphocholine + Retinyl ester (R08387, EC 2.3.1.135). Catalysed by phosphatidylcholine-retinol O-acyltransferase: lratb.1, lrata, 111837434.
* CoA <=> Acyl-carrier protein. CoA + Apo-[acyl-carrier protein] <=> Adenosine 3',5'-bisphosphate + Acyl-carrier protein (R01625, EC 2.7.8.-). Catalysed by 4'-phosphopantetheinyl transferase: 111860922.
* Pantetheine 4'-phosphate <=> Dephospho-CoA. Dephospho-CoA + H2O <=> Pantetheine 4'-phosphate + AMP (R03036, EC 3.6.1.9). Catalysed by ectonucleotide pyrophosphatase/phosphodiesterase family member 1/3: 111852426, enpp1 (111858028).
* Acetyl-CoA <=> Malonyl-CoA. Malonyl-CoA <=> Acetyl-CoA + CO2 (R00233, EC 4.1.1.9). Catalysed by malonyl-CoA decarboxylase: mlycd (111851930).
* Malonyl-CoA <=> Very-long-chain 3-oxoacyl-CoA. Very-long-chain acyl-CoA + Malonyl-CoA <=> Very-long-chain 3-oxoacyl-CoA + CO2 + CoA (R10825, EC 2.3.1.199). Catalysed by elongation of very long chain fatty acids protein 6: 111839699, 111848471, elovl6; elongation of very long chain fatty acids protein 2: elovl2 (111840844); elongation of very long chain fatty acids protein 5: elovl5 (111852825); elongation of very long chain fatty acids protein 1: elovl1a (111846009); elongation of very long chain fatty acids protein 4: elovl4a (111844578), elovl4b (111851539); elongation of very long chain fatty acids protein 7: elovl7a (111839309).
* Acetoacetyl-CoA <=> Acetoacetate. Succinyl-CoA + Acetoacetate <=> Succinate + Acetoacetyl-CoA (R00410, EC 2.8.3.5). Catalysed by 3-oxoacid CoA-transferase: oxct1a (111839231), 111851478.
* Acetoacetyl-CoA <=> Acetoacetate. ATP + Acetoacetate + CoA <=> AMP + Diphosphate + Acetoacetyl-CoA (R01357, EC 6.2.1.16). Catalysed by acetoacetyl-CoA synthetase: aacs (111857796).
* Cholesterol <=> Cholesterol sulfate. Cholesterol + Sulfate <=> Cholesterol sulfate + H2O (R08941, EC 3.1.6.2). Catalysed by steryl-sulfatase: sts (111846845).
* Cholesterol <=> Cholesterol sulfate. Cholesterol + 3'-Phosphoadenylyl sulfate <=> Cholesterol sulfate + Adenosine 3',5'-bisphosphate (R08977, EC 2.8.2.2). Catalysed by alcohol sulfotransferase: sult2st3 (111842469), 111848628, 111848629.
* Cholesterol <=> 7-Dehydrocholesterol. Cholesterol + Oxygen + NADH + H+ <=> 7-Dehydrocholesterol + NAD+ + 2 H2O (R11007, EC 1.14.19.21). Catalysed by cholesterol 7-desaturase: 111853969.
* Cholesterol <=> 7-Dehydrocholesterol. Cholesterol + Oxygen + NADPH + H+ <=> 7-Dehydrocholesterol + NADP+ + 2 H2O (R11008, EC 1.14.19.21). Catalysed by cholesterol 7-desaturase: 111853969.
* 3alpha,7alpha-Dihydroxy-5beta-cholestane <=> 3alpha,7alpha,12alpha-Trihydroxy-5beta-cholestane. 3alpha,7alpha-Dihydroxy-5beta-cholestane + [Reduced NADPH---hemoprotein reductase] + Oxygen <=> 3alpha,7alpha,12alpha-Trihydroxy-5beta-cholestane + [Oxidized NADPH---hemoprotein reductase] + H2O (R07204, EC 1.14.14.139). Catalysed by sterol 12-alpha-hydroxylase: 111845862, 111845867.
* Episterol <=> 5,7,24(28)-Ergostatrienol. Episterol + 2 Ferrocytochrome b5 + Oxygen + 2 H+ <=> 5,7,24(28)-Ergostatrienol + 2 Ferricytochrome b5 + 2 H2O (R07505). Catalysed by Delta7-sterol 5-desaturase: sc5d.
* 24-Methylenecholesterol <=> 24-epi-Campesterol. 24-Methylenecholesterol + NADPH + H+ <=> 24-epi-Campesterol + NADP+ (R11096, EC 1.3.1.-). Catalysed by Delta24-sterol reductase: dhcr24.
* Carnosine <=> beta-Alanyl-N(pi)-methyl-L-histidine. S-Adenosyl-L-methionine + Carnosine <=> S-Adenosyl-L-homocysteine + beta-Alanyl-N(pi)-methyl-L-histidine (R02144, EC 2.1.1.22). Catalysed by carnosine N-methyltransferase: carnmt1 (111839355).
* beta-Alanine <=> Carnosine. Carnosine + H2O <=> beta-Alanine + L-Histidine (R01166, EC 3.4.13.18, 3.4.13.20). Catalysed by beta-Ala-His dipeptidase: cndp1 (111844178), 111844287; cytosolic nonspecific dipeptidase: cndp2 (111852260).
* beta-Alanine + N(pi)-Methyl-L-histidine <=> beta-Alanyl-N(pi)-methyl-L-histidine. beta-Alanyl-N(pi)-methyl-L-histidine + H2O <=> beta-Alanine + N(pi)-Methyl-L-histidine (R03288, EC 3.4.13.20). Catalysed by beta-Ala-His dipeptidase: cndp1, 111844287.
* 3-Oxopropanoate <=> beta-Alanine. beta-Alanine + 2-Oxoglutarate <=> 3-Oxopropanoate + L-Glutamate (R00908, EC 2.6.1.19). Catalysed by 4-aminobutyrate aminotransferase / (S)-3-amino-2-methylpropionate transaminase: 111839907, abat.
* Propanoyl-CoA <=> (S)-Methylmalonyl-CoA. (S)-Methylmalonyl-CoA <=> Propanoyl-CoA + CO2 (R00923, EC 4.1.1.-). Catalysed by ethylmalonyl-CoA/methylmalonyl-CoA decarboxylase: echdc1 (111844541).
* Methylmalonate <=> (R)-Methylmalonyl-CoA. Methylmalonate + CoA + ATP <=> (R)-Methylmalonyl-CoA + AMP + Diphosphate (R03383, EC 6.2.1.-). Catalysed by malonyl-CoA/methylmalonyl-CoA synthetase: acsf3 (111832951).
* Propanoyl-CoA <=> 2-Methylacetoacetyl-CoA. Propanoyl-CoA + Acetyl-CoA <=> CoA + 2-Methylacetoacetyl-CoA (R00927, EC 2.3.1.16). Catalysed by acetyl-CoA acyltransferase 2: acaa2; acetyl-CoA acyltransferase: hadhb; acetyl-CoA acyltransferase 1: acaa1.
* Propanoyl-CoA <=> Enzyme N6-(S-propyldihydrolipoyl)lysine. Propanoyl-CoA + Enzyme N6-(dihydrolipoyl)lysine <=> CoA + Enzyme N6-(S-propyldihydrolipoyl)lysine (R10998, EC 2.3.1.168). Catalysed by 2-oxoisovalerate dehydrogenase E2 component (dihydrolipoyl transacylase): dbt.
